Anthocyanin biosynthesis in an organism or community that the file does not name
Subsystem of Lactobacillus_SEED_model (Devlin-Moyer/macaw), a genome-scale metabolic model of an organism or community that the file does not name. It holds 6 reactions and 1 gene.
The model file names no subsystems; reactions are grouped by the subsystem or pathway that their identifiers have in BiGG, VMH, KEGG or MetaCyc, so a group may be only a fragment of its pathway.

1. hydroxycinnamoyl CoA anthocyanidin 3 5 diglucoside 5 O glucoside 6 O hydroxycinnamoyltransferase, EC 2.3.1.153
   4-Coumaroyl-CoA + Pelargonin <=> CoA + Pelargonidin 3-O-beta-D-glucoside 5-O-(6-coumaroyl-beta-D-glucoside)  (cytosol_0)
   Genes: NC_004567.2_prot_YP_004888482.1_386

2. hydroxycinnamoyl CoA anthocyanidin 3 5 diglucoside 5 O glucoside 6 O hydroxycinnamoyltransferase, EC 2.3.1.153
   Caffeoyl-CoA + Cyanin <=> CoA + Cyanidin 3-glucoside 5-caffeoylglucoside  (cytosol_0)
   Genes: NC_004567.2_prot_YP_004888482.1_386

3. hydroxycinnamoyl CoA anthocyanidin 3 5 diglucoside 5 O glucoside 6 O hydroxycinnamoyltransferase, EC 2.3.1.153
   Caffeoyl-CoA + Delphin <=> CoA + Delphinidin 3-glucoside 5-caffoyl-glucoside  (cytosol_0)
   Genes: NC_004567.2_prot_YP_004888482.1_386

4. hydroxycinnamoyl CoA anthocyanidin 3 5 diglucoside 5 O glucoside 6 O hydroxycinnamoyltransferase, EC 2.3.1.153
   4-Coumaroyl-CoA + Delphin <=> CoA + Delphinidin 3-O-beta-D-glucoside 5-O-(6-coumaroyl-beta-D-glucoside)  (cytosol_0)
   Genes: NC_004567.2_prot_YP_004888482.1_386

5. hydroxycinnamoyl CoA anthocyanidin 3 5 diglucoside 5 O glucoside 6 O hydroxycinnamoyltransferase, EC 2.3.1.153
   Caffeoyl-CoA + Pelargonin <=> CoA + Pelargonidin 3-glucoside 5-caffeoylglucoside  (cytosol_0)
   Genes: NC_004567.2_prot_YP_004888482.1_386

6. hydroxycinnamoyl CoA anthocyanidin 3 5 diglucoside 5 O glucoside 6 O hydroxycinnamoyltransferase, EC 2.3.1.153
   4-Coumaroyl-CoA + Cyanin <=> CoA + Cyanidin 3-O-beta-D-glucoside 5-O-(6-coumaroyl-beta-D-glucoside)  (cytosol_0)
   Genes: NC_004567.2_prot_YP_004888482.1_386